O-glycan degradation in Enterococcus faecalis ERV25
Subsystem of AGORA2 Enterococcus faecalis ERV25, a genome-scale metabolic model of Enterococcus faecalis ERV25, version 2.01. It holds 5 reactions and 6 genes.

1. GD1b synthase
   CMP-N-acetyl-beta-neuraminate(2-) + ganglioside GM1 <=> CMP + GD1b + H+  (cytosol)
   Genes: HMPREF1331_RS09265

2. GD2 synthase
   N-Acetyl-D-galactosaminyl-1,4-beta-N-acetylneuraminyl-2,3-alpha-D- galactosyl-1,4-beta-D-glucosylceramide + CMP-N-acetyl-beta-neuraminate(2-) <=> CMP + GD2 + H+  (cytosol)
   Genes: HMPREF1331_RS09265

3. GQ1 synthase
   CMP-N-acetyl-beta-neuraminate(2-) + GT1a <=> CMP + GQ1 + H+  (cytosol)
   Genes: HMPREF1331_RS09265

4. GT1b synthase
   CMP-N-acetyl-beta-neuraminate(2-) + N-acetylneuraminosyl-D-galactosyl-N-acetyl-D-galactosaminyl-(N-acetylneuraminosyl)-D-galactosyl-D-glucosylceramide dianion <=> CMP + GT1b + H+  (cytosol)
   Genes: HMPREF1331_RS09265

5. Sialidase, Cytosol (Neu2)
   GT1b + H2O => N-acetylneuraminate + GD1b  (cytosol)
   Genes: HMPREF1331_RS07250 or HMPREF1331_RS09450 or HMPREF1331_RS11090 or WP_010715114.1 or HMPREF1331_RS11140

Genes: HMPREF1331_RS09265, HMPREF1331_RS07250, HMPREF1331_RS09450, HMPREF1331_RS11090, WP_010715114.1, HMPREF1331_RS11140